Pseudomonas_aeruginosa_M55212_SEED_model (liaochen1988/Source_code_for_Pseudomonas_Metabolomics_Paper): genome-scale metabolic model of Pseudomonas aeruginosa
File PA_M55212_GMM.sbml in the GitHub repository liaochen1988/Source_code_for_Pseudomonas_Metabolomics_Paper.

The model has 1549 reactions, 1671 metabolites and 1010 genes. Metabolites by compartment: cytosol_0 1489, extracellular_0 182.
The model file names no subsystems; reactions are grouped by the subsystem or pathway that their identifiers have in BiGG, VMH, KEGG or MetaCyc, so a group may be only a fragment of its pathway.

Subsystems (reactions, genes):
- Reactions with no subsystem: 425, 322
- Transport: 105, 150
- Exchange and demand reactions: 93, 0
- Purine metabolism: 55, 56
- Pyrimidine metabolism: 39, 39
- Arginine and proline metabolism: 35, 48
- Glycine, serine and threonine metabolism: 32, 58
- Porphyrin and chlorophyll metabolism: 30, 21
- Fatty acid biosynthesis: 23, 17
- Valine, leucine and isoleucine degradation: 22, 33
- Glycolysis / Gluconeogenesis: 22, 36
- Cysteine and methionine metabolism: 21, 33
- Fatty acid elongation: 20, 20
- Histidine metabolism: 20, 30
- Glyoxylate and dicarboxylate metabolism: 20, 35
- Phenylalanine, tyrosine and tryptophan biosynthesis: 20, 27
- Alanine, aspartate and glutamate metabolism: 18, 25
- Lipopolysaccharide biosynthesis: 18, 14
- Pyruvate metabolism: 15, 20
- Propanoate metabolism: 14, 19
- Tyrosine metabolism: 14, 17
- Ubiquinone and other terpenoid-quinone biosynthesis: 14, 18
- Pentose phosphate pathway: 14, 19
- Folate biosynthesis: 13, 14
- Vitamin B6 metabolism: 13, 13
- Pantothenate and CoA biosynthesis: 13, 13
- Terpenoid backbone biosynthesis: 13, 8
- Lysine degradation: 12, 12
- Nicotinate and nicotinamide metabolism: 11, 18
- Benzoate degradation: 10, 14
- Fructose and mannose metabolism: 10, 14
- Citrate cycle (TCA cycle): 10, 14
- Tryptophan metabolism: 10, 9
- Amino sugar and nucleotide sugar metabolism: 10, 10
- Biosynthesis of unsaturated fatty acids: 10, 1
- One carbon pool by folate: 10, 7
- beta-Alanine metabolism: 9, 27
- Riboflavin metabolism: 9, 10
- Phenylalanine metabolism: 9, 21
- Glycerophospholipid metabolism: 9, 13
- Valine, leucine and isoleucine biosynthesis: 8, 7
- Lysine biosynthesis: 8, 4
- Glutathione metabolism: 7, 16
- Peptidoglycan biosynthesis: 7, 5
- Pentose and glucuronate interconversions: 7, 13
- Primary bile acid biosynthesis: 7, 10
- Starch and sucrose metabolism: 7, 5
- Aminobenzoate degradation: 7, 9
- Fatty Acid Degradation: 7, 26
- Retinol metabolism: 7, 9
- Naphthalene degradation: 7, 6
- Streptomycin biosynthesis: 6, 7
- Chlorocyclohexane and chlorobenzene degradation: 6, 5
- Thiamine metabolism: 6, 5
- Inositol phosphate metabolism: 6, 11
- Anthocyanin biosynthesis: 6, 1
- Nitrogen metabolism: 5, 5
- Phenylpropanoid biosynthesis: 5, 2
- Taurine and hypotaurine metabolism: 5, 9
- Carbon fixation in photosynthetic organisms: 5, 6
- Geraniol degradation: 4, 6
- D-Glutamine and D-glutamate metabolism: 4, 4
- Sulfur metabolism: 4, 6
- Isoquinoline alkaloid biosynthesis: 4, 2
- Biotin metabolism: 4, 4
- Glycerolipid metabolism: 4, 16
- Limonene and pinene degradation: 3, 2
- Methane metabolism: 3, 4
- alpha-Linolenic acid metabolism: 3, 5
- Phosphonate and phosphinate metabolism: 3, 4
- Zeatin biosynthesis: 3, 2
- Ascorbate and aldarate metabolism: 3, 4
- Steroid biosynthesis: 3, 2
- Galactose metabolism: 3, 4
- Butanoate metabolism: 3, 8
- Polycyclic aromatic hydrocarbon degradation: 3, 2
- Chloroalkane and chloroalkene degradation: 3, 7
- Drug metabolism - cytochrome P450: 3, 5
- Synthesis and degradation of ketone bodies: 3, 4
- Caprolactam degradation: 2, 2
- glycerol-3-phosphate to cytochrome bo oxidase electron transfer: 2, 2
- L-idonate degradation: 2, 1
- Fluorobenzoate degradation: 2, 1
- Carbon fixation pathways in prokaryotes: 2, 5
- Cyanoamino acid metabolism: 2, 5
- catechol degradation to beta-ketoadipate: 2, 2
- Arachidonic acid metabolism: 2, 3
- Ether lipid metabolism: 2, 1
- D-Arginine and D-ornithine metabolism: 2, 3
- superpathway of chorismate metabolism: 2, 3
- Lipid A-core biosynthesis (E. coli K-12): 2, 1
- adenosylcobalamin biosynthesis II (aerobic): 2, 3
- D-Alanine metabolism: 2, 2
- Toluene degradation: 2, 6
- aerobic respiration I (cytochrome c): 2, 6
- long-chain fatty acid activation: 2, 4
- Drug metabolism - other enzymes: 2, 2
- Biosynthesis of siderophore group nonribosomal peptides: 1, 3
- superpathway of purines degradation in plants: 1, 1
- (aminomethyl)phosphonate degradation: 1, 1
- Sphingolipid metabolism: 1, 1
- kievitone detoxification: 1, 2
- anaerobic aromatic compound degradation (Thauera aromatica): 1, 1
- pyruvate fermentation to opines: 1, 1
- Flavonoid biosynthesis: 1, 2
- Monoterpenoid biosynthesis: 1, 1
- fructan biosynthesis: 1, 2
- Steroid hormone biosynthesis: 1, 1
- glycerol degradation I: 1, 1
- citrate lyase activation: 1, 1
- superpathway of phospholipid biosynthesis I (bacteria): 1, 1
- Clavulanic acid biosynthesis: 1, 1
- acetyl-CoA fermentation to butanoate II: 1, 1
- Bisphenol degradation: 1, 1
- Lipoic acid metabolism: 1, 1
- Indole alkaloid biosynthesis: 1, 2
- superoxide radicals degradation: 1, 2
- choline-O-sulfate degradation: 1, 1
- TCA cycle VII (acetate-producers): 1, 2
- Flavone and flavonol biosynthesis: 1, 2
- rubber biosynthesis: 1, 1
- sophoraflavanone G biosynthesis: 1, 1
- formaldehyde oxidation II (glutathione-dependent): 1, 1
- superpathway of phospholipid biosynthesis II (plants): 1, 1
- ATP biosynthesis: 1, 6
- Stilbenoid, diarylheptanoid and gingerol biosynthesis: 1, 1
- Isoflavonoid biosynthesis: 1, 1
- L-carnitine degradation II: 1, 1
- superpathway of methylglyoxal degradation: 1, 2
- acetoin degradation: 1, 3
- L-carnitine degradation I: 1, 1
- Selenocompound metabolism: 1, 1
- Metabolism of xenobiotics by cytochrome P450: 1, 5
- Glycosphingolipid biosynthesis - ganglio series: 1, 1
- pyruvate fermentation to hexanol (engineered): 1, 2
- L-lysine biosynthesis V: 1, 1
- L-valine degradation I: 1, 1
- Sesquiterpenoid and triterpenoid biosynthesis: 1, 1
- Atrazine degradation: 1, 2
- superpathway of cytosolic glycolysis (plants), pyruvate dehydrogenase and TCA cycle: 1, 4
- Styrene degradation: 1, 3
- Polyketide sugar unit biosynthesis: 1, 2
- L-cysteine degradation III: 1, 1
- pentose phosphate pathway (oxidative branch) I: 1, 2
- beta-alanine biosynthesis II: 1, 1
- 2'-deoxymugineic acid phytosiderophore biosynthesis: 1, 2
- superpathway of (Kdo)2-lipid A biosynthesis: 1, 0
- superpathway of branched chain amino acid biosynthesis: 1, 0

Biomass reaction GramNegativeBiomass auto biomass: 0.0250106 Peptidoglycan polymer (n subunits) + 0.00309647 TPP + 0.0210595 dGTP + 0.154519 L-Phenylalanine + 0.00309647 CoA + 0.00309647 Fe2+ + 0.00309647 NAD + 0.00309647 Ubiquinone-8 + 0.00309647 Co2+ + 0.127801 L-Methionine + 0.00309647 Riboflavin + 0.00309647 Putrescine + 0.00309647 5-Methyltetrahydrofolate + 0.00309647 Mg + 0.211073 L-Threonine + Protein biosynthesis + 0.00309647 fe3 + 0.010648 Stearoylcardiolipin (B. subtilis) + 0.00309647 Spermidine + 0.00309647 10-Formyltetrahydrofolate + 0.010648 Diisoheptadecanoylphosphatidylethanolamine + 0.427934 L-Alanine + 0.0472019 L-Tryptophan + 0.00309647 Tetrahydrofolate + 0.00309647 K+ + 0.50987 Glycine + 0.010648 phosphatidylethanolamine dioctadecanoyl + 0.285438 L-Lysine + 0.010648 Diisoheptadecanoylphosphatidylglycerol + 0.00309647 GSH + RNA transcription + 0.00309647 Calomide + 0.179456 L-Serine + 0.0109767 dATP + 0.120677 L-Tyrosine + 0.135407 GTP + 0.241799 L-Isoleucine + 0.0109767 TTP + 0.0792636 L-Histidine + 0.0250106 core oligosaccharide lipid A + 35.5403 H2O + DNA replication + 0.00309647 Menaquinone 8 + 0.0841036 CTP + 0.219088 L-Glutamate + 0.00309647 Zn2+ + 0.010648 Dianteisoheptadecanoylphosphatidylethanolamine + 0.010648 Dianteisoheptadecanoylphosphatidylglycerol + 0.010648 Anteisoheptadecanoylcardiolipin (B. subtilis) + 0.200831 L-Aspartate + 0.184355 L-Proline + 0.00309647 2-Demethylmenaquinone 8 + 0.00309647 Pyridoxal phosphate + 0.00309647 NADP + 0.0210595 dCTP + 0.00309647 Ca2+ + 0.00309647 Heme + 0.0908319 UTP + 0.246697 L-Arginine + 40.1102 ATP + 0.00309647 Mn2+ + 0.375389 L-Leucine + 0.00309647 FAD + 0.00309647 ACP + 0.0761465 L-Cysteine + 0.00309647 Cu2+ + 0.00309647 Siroheme + 0.00309647 S-Adenosyl-L-methionine + 0.219088 L-Glutamine + 0.352233 L-Valine + 0.00309647 Sulfate + 0.00309647 Cl- + 0.010648 Isoheptadecanoylcardiolipin (B. subtilis) + 0.200831 L-Asparagine + 0.0250106 Bactoprenyl diphosphate + 0.010648 Phosphatidylglycerol dioctadecanoyl => 0.48459 PPi + 0.0250106 Peptidoglycan polymer (n-1 subunits) + 39.9969 Phosphate + 0.00309647 Dimethylbenzimidazole + 0.00309647 apo-ACP + 40 H+ + 0.00309647 Cobinamide + 40 ADP + Biomass